One subsystem of Path2Models BMID000000142785, a genome-scale metabolic model of Enterococcus faecium DO: 1 reaction and 2 genes.
The model assigns no subsystems; reactions are grouped by the KEGG pathway of their KEGG reaction, so a group may be only a fragment of its pathway. Arrows are two-way because the pipeline did not curate directions.

1. sedoheptulose-7-phosphate:D-glyceraldehyde-3-phosphate glycolaldehydetransferase, EC 2.2.1.-, 2.2.1.1
   sedoheptulose 7-phosphate(2-) + 1-deoxy-1-imino-D-erythrose 4-phosphate ⇌ 3-amino-3-deoxy-D-fructose 6-phosphate + D-ribose 5-phosphate  (intracellular)
   Genes: HMPREF0351_11311 or MetaCyc_GAK_2394_MONOMER
   KEGG R06590

Subsystem: Biosynthesis of ansamycins